One subsystem of SRR9205709.asm1 (Gibbons-Lab/2021_microbiome_course_data), a genome-scale metabolic model of an organism or community that the file does not name: 53 reactions and 24 genes.
The model file names no subsystems; reactions are grouped by the subsystem or pathway that their identifiers have in BiGG, VMH, KEGG or MetaCyc, so a group may be only a fragment of its pathway.

- (S)-2-Acetolactate -> 2-Oxo-3-hydroxyisovalerate in the cytosol. 2-Acetolactate methylmutase, encoded by k141_32_140.
- (R)-2,3-Dihydroxy-3-methylbutanoate + NADP+ <-> 2-Oxo-3-hydroxyisovalerate + H+ + NADPH in the cytosol. (R)-2,3-Dihydroxy-3-methylbutanoate:NADP+ oxidoreductase, encoded by k141_32_140.
- 2 methylbutyraldehyde + H2O + NAD+ <-> 2 methyl butanoic acid + 2 H+ + NADH in the cytosol. 2 methylbutanal dehydrogenase acid forming, no gene assigned.
- 2 methyl butanoic acid [cytosol] + H+ [cytosol] <-> 2 methyl butanoic acid [extracellular space] + H+ [extracellular space]. 2 methylbutanoic acid transport H symport, no gene assigned.
- (S)-2-Acetolactate + Thiamine diphosphate <-> Hydroxy ethyl Thiamin diphosphate + Pyruvate in the cytosol. Acetolactate synthase (EC 2.2.1.6), encoded by k141_32_143.
- O-Acetyl-L-serine + Reduced thioredoxin + Thiosulfate -> Acetate + L-Cysteine + Sulfite + Oxidized thioredoxin + H+ in the cytosol. O3-Acetyl-L-serine acetate-lyase (adding hydrogen sulfide), encoded by k141_4_120.
- 2-Oxoglutarate + L-Cysteine -> L-Glutamate + Mercaptopyruvate in the cytosol. Aspartate transaminase, encoded by k141_83_6.
- Ala L glu L + H2O <-> L-Alanine + L-Glutamate in the cytosol. Aminopeptidase, encoded by k141_32_74.
- L-Alanine + H2O + NAD+ -> H+ + NADH + Ammonium + Pyruvate in the cytosol. L-alanine dehydrogenase (EC 1.4.1.1), encoded by k141_31_20.
- Ala-Gln + H2O <-> L-Alanine + L-Glutamine in the cytosol. Aminopeptidase, encoded by k141_32_74.
- Ala L asp L + H2O <-> L-Alanine + L-Aspartate in the cytosol. Aminopeptidase, encoded by k141_32_74.
- H2O + H+ + Met L ala L C8H16N2O3S <-> L-Alanine + L-Methionine in the cytosol. Aminopeptidase, encoded by k141_32_74.
- Ala-L-Thr-L + H2O <-> L-Alanine + L-Threonine in the cytosol. Aminopeptidase, encoded by k141_32_74.
- L-alanylglycine + H2O <-> L-Alanine + Glycine in the cytosol. Aminopeptidase, encoded by k141_32_74.
- Ala-Leu + H2O <-> L-Alanine + L-Leucine in the cytosol. Aminopeptidase, encoded by k141_32_74.
- Ala-His + H2O <-> L-Alanine + L-Histidine in the cytosol. Aminopeptidase, encoded by k141_32_74.
- Gly-Leu + H2O <-> Glycine + L-Leucine + H+ in the cytosol. Gly-Leu aminopeptidase, encoded by k141_32_74.
- Gly asn L + H2O <-> L-Asparagine + Glycine in the cytosol. Aminopeptidase, encoded by k141_32_74.
- Gly asp L + H2O <-> L-Aspartate + Glycine in the cytosol. Aminopeptidase, encoded by k141_32_74.
- L-Aspartate + ATP + L-Citrulline -> AMP + N(omega)-(L-Arginino)succinate + Diphosphate + H+ in the cytosol. Argininosuccinate synthase, reversible, encoded by k141_62_274.
- L-Arogenate + Oxaloacetate <-> L-Aspartate + Prephenate + H+ in the cytosol. L-Aspartate 2-oxoglutarate aminotransferase, encoded by k141_68_103.
- Gly-Gln + H2O <-> L-Glutamine + Glycine in the cytosol. Aminopeptidase, encoded by k141_32_74.
- 2 ATP + L-Glutamine + H2O + Bicarbonate -> 2 ADP + Carbamoyl phosphate + L-Glutamate + 2 H+ + Phosphate in the cytosol. Carbamoyl-phosphate synthase (glutamine-hydrolysing), encoded by k141_68_113 and k141_68_114.
- Gly glu L + H2O <-> L-Glutamate + Glycine in the cytosol. Aminopeptidase, encoded by k141_32_74.
- Gly-Met + H2O <-> Glycine + L-Methionine in the cytosol. Aminopeptidase, encoded by k141_32_74.
- Gly-Cys + H2O <-> L-Cysteine + Glycine + H+ in the cytosol. Gly-Cys aminopeptidase, encoded by k141_32_74.
- Gly-Phe + H2O <-> Glycine + L-Phenylalanine + H+ in the cytosol. Gly-Phe aminopeptidase, encoded by k141_32_74.
- Gly-Tyr + H2O <-> Glycine + L-Tyrosine + H+ in the cytosol. Gly-Try aminopeptidase, encoded by k141_32_74.
- Gly pro L C7H12N2O3 + H2O -> Glycine + H+ + L-Proline in the cytosol. Aminopeptidase, encoded by k141_32_74.
- H2O + Lysine-glutamine-glycine tripeptide -> L-Glutamate + Glycine + L-Lysine in the cytosol. Aminopeptidase, encoded by k141_32_74.
- Glycine-glycine-glutamine tripeptide + H2O -> L-Glutamine + 2 Glycine in the cytosol. Aminopeptidase, encoded by k141_32_74.
- H2O + Serine-glutamine-glycine tripeptide -> L-Glutamate + Glycine + L-Serine in the cytosol. Aminopeptidase, encoded by k141_32_74.
- 4-Phospho-L-aspartate + NADPH + H+ <-> L-Aspartate 4-semialdehyde + NADP+ + Phosphate in the cytosol. Aspartate-semialdehyde dehydrogenase, encoded by k141_62_147.
- L-Aspartate 4-semialdehyde + H+ + NADPH + Putrescine -> Carboxyspermidine + H2O + NADP+ in the cytosol. Carboxyspermidine dehydrogenase (EC 1.5.1.43), encoded by k141_46_74.
- Carboxyspermidine + H+ -> CO2 + Spermidine in the cytosol. Carboxynorspermidine decarboxylase (EC 4.1.1.96), encoded by k141_38_101.
- 5-O-(1-Carboxyvinyl)-3-phosphoshikimate -> Chorismate + Phosphate in the cytosol. Chorismate synthase, encoded by k141_32_150.
- O-Acetyl-L-serine + L-Homocysteine -> Acetate + L-Cystathionine + H+ in the cytosol. Cystathionine gamma-lyase, encoded by k141_45_78.
- D-Erythrose 4-phosphate + H2O + Phosphoenolpyruvate -> 2-Dehydro-3-deoxy-D-arabino-heptonate 7-phosphate + Phosphate in the cytosol. 3-deoxy-D-arabino-heptulosonate 7-phosphate synthetase, encoded by k141_57_230.
- Acetyl-CoA + 2-Oxoglutarate + H2O + 2 H+ -> CoA + 2 Hydroxybutane 1 2 4 tricarboxylate C7H7O7 in the cytosol. Homocitrate synthase, encoded by k141_67_2 or k141_67_5.
- 3-Carboxy-2-hydroxy-4-methylpentanoate + NAD+ -> (2S)-2-isopropyl-3-oxosuccinate + H+ + NADH in the cytosol. 3-isopropylmalate dehydrogenase, encoded by k141_67_6.
- (2S)-2-isopropyl-3-oxosuccinate + H+ -> 4-Methyl-2-oxopentanoate + CO2 in the cytosol. (2S)-2-isopropyl-3-oxosuccinate decarboxylation (spontaneous), no gene assigned.
- LL-2,6-Diaminoheptanedioate + 2-Oxoglutarate -> L-Glutamate + H2O + H+ + 2,3,4,5-Tetrahydrodipicolinate in the cytosol. LL-diaminopimelate aminotransferase (EC 2.6.1.83), encoded by k141_68_103.
- L-Histidinol + NAD+ -> H+ + L-Histidinal + NADH in the cytosol. L-Histidinol NAD oxidoreductase, encoded by k141_114_64.
- H2O + L-Histidinal + NAD+ -> 2 H+ + L-Histidine + NADH in the cytosol. L-Histidinal NAD oxidoreductase, encoded by k141_114_64.
- H2O + 1-(5-Phosphoribosyl)-ATP -> Diphosphate + 1-(5-Phosphoribosyl)-AMP + H+ in the cytosol. Phosphoribosyl-ATP pyrophosphatase, encoded by k141_36_22.
- 2-Methylbutanoyl-CoA + Phosphate -> 2 methylbutanoyl p + CoA in the cytosol. 2 oxobutanoyl coa phosphotransacetylation, encoded by k141_62_174.
- 2 methylbutanoyl p + ADP -> 2 methyl butanoic acid + ATP in the cytosol. 2 methylbutanoyl p acyl kinase, encoded by k141_62_175.
- Isovaleryl-CoA + Phosphate -> CoA + Isovaleryl phosphate in the cytosol. Isovaleryl coa phosphotransacetylation, encoded by k141_62_174.
- ADP + Isovaleryl phosphate -> 3 methylbutanoic acid + ATP in the cytosol. Isovaleryl p acyl kinase, encoded by k141_62_175.
- Isobutyryl-CoA + Phosphate -> CoA + Isobutyryl phosphate in the cytosol. Isobutyryl phosphotransacetylase, encoded by k141_62_174.
- ADP + Isobutyryl phosphate -> 2 methylpropanoic acid + ATP in the cytosol. Isobutyryl p acyl kinase, encoded by k141_62_175.
- 2 methylpropanoic acid [cytosol] + H+ [cytosol] <-> 2 methylpropanoic acid [extracellular space] + H+ [extracellular space]. 2 methylpropanoic acid transport H symport, no gene assigned.
- ATP + Shikimate -> ADP + Shikimate 5-phosphate + H+ in the cytosol. Shikimate kinase, encoded by k141_14_79.

Genes: k141_32_140, k141_62_175, k141_32_143, k141_4_120, k141_31_20, k141_32_74, k141_62_274, k141_62_147, k141_83_6, k141_68_113, k141_68_114, k141_32_150, k141_38_101, k141_46_74, k141_45_78, k141_57_230, k141_67_2, k141_67_5, k141_67_6, k141_68_103, k141_114_64, k141_36_22, k141_62_174, k141_14_79

Subsystem: Amino Acid Metabolism